# Exopolysaccharide biosynthesis - Pseudomonas sp. ML2-2023-3
KEGG pathway psml00543
Organism: Pseudomonas sp. ML2-2023-3 (Prokaryotes > Bacteria > other Gammaproteobacteria > Pseudomonas)
Genes are placed on KEGG's reference pathway by orthology. The organism may not use every step.
Only part of this genome's gene assignments is listed here.
Class: Metabolism > Glycan biosynthesis and metabolism

Genes
epsC (V6P94_03365): serine O-acetyltransferase [K00640; EC 2.3.1.30]
cysE (V6P94_07860): serine O-acetyltransferase [K00640; EC 2.3.1.30]
